AGORA2 Salmonella enterica subsp enterica serovar Agona str 64 H 00: Drug metabolism
Organism: Salmonella enterica subsp enterica serovar Agona str 64 H 00
11 reactions and 2 genes.

1. 5-aminosalicylic acid acetylation (AC5ASAc)
   5-Aminosalicylic Acid (Mesalamine) + Acetyl-CoA → N-Acetyl-5-Aminosalicylic Acid + Coenzyme A  (cytosol)
   Genes: 1265632.3.3652_48.peg

2. Chloramphenicol Microbiota nitroreduction, periplasmatic (CAP_NRepp)
   Chloramphenicol [periplasm] + proton [cytosol] + Nicotinamide adenine dinucleotide phosphate - reduced [cytosol] ⇌ Water [cytosol] + Nicotinamide adenine dinucleotide phosphate [cytosol] + Nitrosochloramphenicol [periplasm]

3. Cytochrome Cbb3 oxidase (Ubiquinol), periplasmatic (CCOuqpp)
   4 proton [cytosol] + 0.5 O2 [cytosol] + Ubiquinol-8 [cytosol] → Water [cytosol] + 4 proton [periplasm] + Ubiquinone-8 [cytosol]

4. Clonazepam Microbiota nitroreduction, periplasmatic (CZP_NRepp)
   Clonazepam [periplasm] + 3 proton [cytosol] + 3 Nicotinamide adenine dinucleotide phosphate - reduced [cytosol] ⇌ 7-Aminoclonazepam [periplasm] + 2 Water [cytosol] + 3 Nicotinamide adenine dinucleotide phosphate [cytosol]

5. Cytosine Deaminase (5-Fluorocytosine) (FCSND)
   5-Fluorocytosine + Water + proton → 5-Fluorouracil + Ammonium  (cytosol)
   Genes: 1265632.3.1756.peg

6. H+/K+ Gastric/Non-Gastric P-ATPase And ABC ATPase, periplasmatic (HKtpp), EC 3.6.3.10, 3.6.3.12
   ATP [cytosol] + Water [cytosol] + potassium [periplasm] → ADP [cytosol] + proton [periplasm] + potassium [cytosol] + hydrogenphosphate [cytosol]

7. 5-aminosalicylic acid acetylation (ISNZDAc)
   Acetyl-CoA + Isoniazid ⇌ N-Acetylisoniazid + Coenzyme A  (cytosol)
   Genes: 1265632.3.3652_48.peg

8. Nitrazepam Microbiota nitroreduction, periplasmatic (NZP_NRepp)
   3 proton [periplasm] + 3 Nicotinamide adenine dinucleotide phosphate - reduced [cytosol] + Nitrazepam, Benzalin, Neozepam [periplasm] ⇌ 7-Amino Nitrozepam [periplasm] + 2 Water [periplasm] + 3 Nicotinamide adenine dinucleotide phosphate [cytosol]

9. Selenate reductase (2-demethylmenaquinone), periplasmatic (SELRdmqpp)
   2-Demethylmenaquinol 8 [cytosol] + selenate [periplasm] → 2-Demethylmenaquinone 8 [cytosol] + Water [periplasm] + selenite [periplasm]

10. Selenate reductase (Menaquinol), periplasmatic (SELRmqpp)
   Menaquinol 8 [cytosol] + selenate [periplasm] → Water [periplasm] + Menaquinone 8 [cytosol] + selenite [periplasm]

11. NAD(P) transhydrogenase, periplasmatic (THD2pp), EC 1.6.1.1
   2 proton [periplasm] + Nicotinamide adenine dinucleotide - reduced [cytosol] + Nicotinamide adenine dinucleotide phosphate [cytosol] → 2 proton [cytosol] + Nicotinamide adenine dinucleotide [cytosol] + Nicotinamide adenine dinucleotide phosphate - reduced [cytosol]